One subsystem of KBase model GCF_000055785.1, a genome-scale metabolic model of Chromohalobacter israelensis DSM 3043: 3 reactions and 3 genes.
The model file names no subsystems; reactions are grouped by the subsystem or pathway that their identifiers have in BiGG, VMH, KEGG or MetaCyc, so a group may be only a fragment of its pathway.

- L-Alanine + H+ + Pimeloyl-CoA => CoA + CO2 + 8-Amino-7-oxononanoate in the cytosol. 6-Carboxyhexanoyl-CoA:L-alanine C-carboxyhexanoyltransferase (decarboxylating) (EC 2.3.1.47), encoded by bioF [CSAL_RS05935]. KEGG R03210.
- S-Adenosyl-L-methionine + 8-Amino-7-oxononanoate <=> 7-8-Diaminononanoate + S-Adenosyl-4-methylthio-2-oxobutanoate in the cytosol. S-Adenosyl-L-methionine:8-amino-7-oxononanoate aminotransferase (EC 2.6.1.62), encoded by bioA [CSAL_RS05915]. KEGG R03231.
- ATP + CO2 + 7-8-Diaminononanoate => ADP + Phosphate + 3 H+ + Dethiobiotin in the cytosol. 7,8-Diaminononanoate:carbon-dioxide cyclo-ligase (EC 6.3.3.3), encoded by bioD [CSAL_RS05920]. KEGG R03182.

Subsystem: Biotin metabolism